One subsystem of AGORA2 Prevotella baroniae F0067, a genome-scale metabolic model of Prevotella baroniae F0067, version 2.01: 10 reactions and 7 genes.
Reactions are grouped by the subsystem they have in other AGORA2 strains.

1. acyl-carrier protein synthase, EC 2.7.8.7
   apoprotein + CoA → acyl carrier protein + H+ + adenosine 3,5-bismonophosphate(4-)  (cytoplasm)
   MetaNetX MNXR81542

2. 3-methyl-2-oxobutanoate hydroxymethyltransferase, EC 2.1.2.11
   3-methyl-2-oxobutanoate + H2O + 5,10-Methylenetetrahydrofolate → 2-Dehydropantoate + 5,6,7,8-Tetrahydrofolate  (cytoplasm)
   Genes: HMPREF9135_RS04565
   MetaNetX MNXR3626

3. 2 dehydropantoate 2 reductase, EC 1.1.1.169
   2-Dehydropantoate + H+ + NADPH ⇌ NADP+ + (R)-Pantoate  (cytoplasm)
   Genes: HMPREF9135_RS00205
   MetaNetX MNXR1788

4. pantothenate synthase, EC 6.3.2.1
   beta-alanine + ATP + (R)-Pantoate → AMP + H+ + (R)-Pantothenate + Diphosphate  (cytoplasm)
   Genes: HMPREF9135_RS04570
   MetaNetX MNXR4088

5. Pantothenate Kinase, EC 2.7.1.33
   ATP + (R)-Pantothenate → D-4-Phosphopantothenate + ADP + H+  (cytoplasm)
   Genes: HMPREF9135_RS00245
   Rhea 16376; KEGG R03018; MetaNetX MNXR103050

6. Phosphopantothenate-Cysteine Ligase, EC 6.3.2.-, 6.3.2.5
   D-4-Phosphopantothenate + ATP + L-cysteine → N-((R)-4-Phosphopantothenoyl)-L-cysteine + AMP + H+ + Diphosphate  (cytoplasm)
   Genes: HMPREF9135_RS04580
   Rhea 25159; KEGG R04230; MetaNetX MNXR103120

7. Phosphopantothenoylcysteine Decarboxylase, EC 4.1.1.36
   N-((R)-4-Phosphopantothenoyl)-L-cysteine + H+ → CO2 + Pantetheine 4-phosphate  (cytoplasm)
   Genes: HMPREF9135_RS04580 and HMPREF9135_RS04580
   Rhea 16796; KEGG R03269; MetaNetX MNXR103098

8. Phosphopantetheine Adenylyltransferase (Ec 2.7.7.3)
   ATP + H+ + Pantetheine 4-phosphate → Dephospho-CoA + Diphosphate  (cytoplasm)
   Genes: HMPREF9135_RS11755
   MetaNetX MNXR4514

9. Dephospho Coenzyme A Kinase, EC 2.7.1.24
   ATP + Dephospho-CoA → ADP + CoA + H+  (cytoplasm)
   Genes: HMPREF9135_RS08860
   Rhea 18248; KEGG R00130; MetaNetX MNXR97762

10. (R)-4-Phosphopantothenate:L-Cysteine Ligase Ec:6.3.2.5
   D-4-Phosphopantothenate + CTP + L-cysteine → N-((R)-4-Phosphopantothenoyl)-L-cysteine + CMP + H+ + Diphosphate  (cytoplasm)
   Genes: HMPREF9135_RS04580
   MetaNetX MNXR4400

Genes: HMPREF9135_RS08860, HMPREF9135_RS00205, HMPREF9135_RS04565, HMPREF9135_RS04570, HMPREF9135_RS00245, HMPREF9135_RS04580, HMPREF9135_RS11755

Subsystem: CoA synthesis